Nicotinate and nicotinamide metabolism in Eutrema salsugineum
Subsystem of Eutrema_salsugineum_SEED_model (dengxiao01/model_contorl), a genome-scale metabolic model of Eutrema salsugineum. It holds 22 reactions and 21 genes.
The model file names no subsystems; reactions are grouped by the subsystem or pathway that their identifiers have in BiGG, VMH, KEGG or MetaCyc, so a group may be only a fragment of its pathway.

1. NAD+ phosphohydrolase (rxn00076_c0), EC 3.6.1.22, 3.6.1.9
   H2O + NAD -> AMP + 2 H+ + Nicotinamide ribonucleotide  (cytosol_0)
   Genes: (Thhalv10027146m or Thhalv10013566m or Thhalv10008778m) or (Thhalv10025868m or Thhalv10000989m or Thhalv10025945m)

2. ATP:nicotinamide-nucleotide adenylyltransferase (rxn00105_c0), EC 2.7.7.1, 2.7.7.18
   ATP + Nicotinamide ribonucleotide <-> NAD + PPi  (cytosol_0)
   Genes: Thhalv10015421m

3. Nicotinamide D-ribonucleotide phosphoribohydrolase (rxn00940_c0), EC 3.2.2.14, 3.2.2.6
   H2O + Nicotinamide ribonucleotide -> H+ + ribose-5-phosphate + Nicotinamide  (cytosol_0)
   Genes: unknown gene

4. Nicotinamide amidohydrolase (rxn00938_c0), EC 3.5.1.19, 3.5.1.4
   H2O + Nicotinamide -> NH3 + Niacin  (cytosol_0)
   Genes: Thhalv10021560m or (Thhalv10000301m or Thhalv10005281m)

5. S-Adenosyl-L-methionine:nicotinate N-methyltransferase (rxn01262_c0), EC 2.1.1.7
   S-Adenosyl-L-methionine + Niacin <-> S-Adenosyl-homocysteine + Gynesine  (cytosol_0)
   Genes: unknown gene

6. Nicotinate D ribonucleotide diphosphate phosphoribosyltransferase (rxn01265_c0), EC 2.4.2.11
   PRPP + Niacin -> PPi + Nicotinate ribonucleotide  (cytosol_0)
   Genes: Thhalv10024704m or Thhalv10000109m

7. ATP:nicotinamide-nucleotide adenylyltransferase (rxn02155_c0), EC 2.7.7.1, 2.7.7.18
   ATP + Nicotinate ribonucleotide <-> PPi + Deamido-NAD  (cytosol_0)
   Genes: Thhalv10015421m or Thhalv10015421m

8. deamido NAD plus ammonia ligase AMP forming (rxn00138_c0), EC 6.3.1.5, 6.3.5.1
   ATP + NH3 + Deamido-NAD -> NAD + PPi + AMP + 2 H+  (cytosol_0)
   Genes: Thhalv10011266m

9. Nicotinamide ribonucleotide phosphohydrolase (rxn01670_c0), EC 3.1.3.5
   H2O + Nicotinamide ribonucleotide <-> Phosphate + N-Ribosylnicotinamide  (cytosol_0)
   Genes: Thhalv10025783m or Thhalv10016992m or Thhalv10018692m

10. ATP:N-ribosylnicotinamide 5'-phosphotransferase (rxn01671_c0), EC 2.7.1.22
   ATP + N-Ribosylnicotinamide -> ADP + H+ + Nicotinamide ribonucleotide  (cytosol_0)
   Genes: unknown gene

11. NAD+ phosphohydrolase (rxn00076_d0), EC 3.6.1.22, 3.6.1.9
   H2O + NAD -> AMP + 2 H+ + Nicotinamide ribonucleotide  (stroma_0)
   Genes: Thhalv10027146m or Thhalv10013566m or Thhalv10008778m

12. ATP:NAD+ 2'-phosphotransferase (rxn00077_c0), EC 2.7.1.23
   ATP + NAD -> NADP + ADP + H+  (cytosol_0)
   Genes: Thhalv10020469m or Thhalv10006690m

13. ATP:NAD+ 2'-phosphotransferase (rxn00077_d0), EC 2.7.1.23
   ATP + NAD -> NADP + ADP + H+  (stroma_0)
   Genes: Thhalv10020469m or Thhalv10006690m

14. NADPH:NAD+ oxidoreductase (B-specific) (rxn00083_c0), EC 1.6.1.1, 1.6.1.2, 1.6.1.3
   NAD + NADPH <-> NADH + NADP  (cytosol_0)
   Genes: unknown gene

15. NADP plus 2 phosphohydrolase (rxn00088_c0), EC 3.1.3.-, 3.1.3.2
   H2O + NADP <-> NAD + Phosphate  (cytosol_0)
   Genes: unknown gene

16. L aspartate oxygen oxidoreductase (rxn00338_c0), EC 1.4.3.16
   O2 + L-Aspartate -> H2O2 + H+ + Iminoaspartate  (cytosol_0)
   Genes: Thhalv10015655m

17. glycerone phosphate iminosuccinate alkyltransferase cyclizing (rxn02988_c0), EC 2.5.1.72
   2 H2O + Phosphate + Quinolinate <-> Glycerone-phosphate + Iminoaspartate  (cytosol_0)
   Genes: Thhalv10012812m

18. L aspartate oxygen oxidoreductase d0 (rxn00338_d0), EC 1.4.3.16
   O2 + L-Aspartate -> H2O2 + H+ + Iminoaspartate  (stroma_0)
   Genes: Thhalv10015655m

19. glycerone phosphate iminosuccinate alkyltransferase cyclizing d0 (rxn02988_d0), EC 2.5.1.72
   2 H2O + Phosphate + Quinolinate <-> Glycerone-phosphate + Iminoaspartate  (stroma_0)
   Genes: Thhalv10012812m

20. ATP beta D ribosylnicotinate 5 phosphotransferase (rxn02401_c0), EC 2.7.1.173, 2.7.1.22
   ATP + Nicotinate D-ribonucleoside -> ADP + H+ + Nicotinate ribonucleotide  (cytosol_0)
   Genes: unknown gene

21. Nicotinate nucleotide pyrophosphate phosphoribosyltransferase carboxylating (rxn02402_c0), EC 2.4.2.19
   H+ + PRPP + Quinolinate -> CO2 + PPi + Nicotinate ribonucleotide  (cytosol_0)
   Genes: Thhalv10000908m

22. Nicotinate nucleotide pyrophosphate phosphoribosyltransferase carboxylating d0 (rxn02402_d0), EC 2.4.2.19
   H+ + PRPP + Quinolinate -> CO2 + PPi + Nicotinate ribonucleotide  (stroma_0)
   Genes: Thhalv10000908m